Prevotella_corporis_DSM_18810 (opencobra/cobratoolbox): Aminosugar metabolism
Organism: Prevotella corporis DSM 18810 = JCM 8529
11 reactions and 11 genes.

- N-acetyl-D-glucosamine + H2O => acetate + D-Glucosamine in the cytosol. N-Acetyl-D-glucosamine amidohydrolase, encoded by g.207237.CDS.1279.
- CDPglucose => CDP-4-dehydro-6-deoxy-D-glucose + H2O in the cytosol. CDPglucose 4,6-hydro-lyase, encoded by g.207237.CDS.800.
- N-Acetyl-D-glucosamine 1-phosphate + H+ + UTP => Diphosphate + UDP-N-acetyl-alpha-D-glucosamine(2-) in the cytosol. UDP-N-Acetylglucosamine Diphosphorylase (EC 2.7.7.23), encoded by unknown gene.
- UDP-N-acetyl-alpha-D-glucosamine(2-) <=> UDP-N-acetyl-D-mannosamine in the cytosol. UDP-N-acetylglucosamine 2-epimerase (EC 5.1.3.14), encoded by g.207237.CDS.830.
- H2O + UDP-N-acetyl-alpha-D-glucosamine(2-) <=> N-acetyl-D-mannosamine + H+ + UDP in the cytosol. UDP-N-acetyl-D-glucosamine 2-epimerase (Hydrolysis) (EC 3.2.1.183, 5.1.3.14, 5.1.3.7), encoded by g.207237.CDS.830.
- UDP-N-acetyl-alpha-D-glucosamine(2-) <=> UDP-N-acetyl-D-galactosamine(2-) in the cytosol. UDP-N-Acetylglucosamine 4-Epimerase (EC 5.1.3.2, 5.1.3.7), encoded by g.207237.CDS.1878 or g.207237.CDS.1440.
- (R)-3-Hydroxytetradecanoyl-[acyl-carrier protein] + UDP-N-acetyl-alpha-D-glucosamine(2-) <=> acyl carrier protein + UDP-3-O-(3-hydroxytetradecanoyl)-N-acetylglucosamine in the cytosol. UDP-N-acetylglucosamine acyltransferase (EC 2.3.1.129), encoded by g.207237.CDS.1426 or g.207237.CDS.559.
- Phosphoenolpyruvate + UDP-N-acetyl-alpha-D-glucosamine(2-) <=> phosphate + UDP-N-acetyl-3-O-(1-carboxyvinyl)-D-glucosamine in the cytosol. UDP-N-acetylglucosamine 1-carboxyvinyltransferase (EC 2.5.1.7), encoded by g.207237.CDS.357.
- UDP-D-galactose(2-) => UDP-D-galacto-1,4-furanose in the cytosol. UDPgalactopyranose mutase (EC 5.4.99.9), encoded by g.207237.CDS.1006.
- D-Glucosamine 6-phosphate + H2O => D-Fructose 6-phosphate + Ammonium in the cytosol. Glucosamine-6-Phosphate Deaminase (EC 3.5.99.6), encoded by g.207237.CDS.949.
- D-Fructose 6-phosphate + L-glutamine => D-Glucosamine 6-phosphate + L-glutamate(1-) in the cytosol. Glutamine-Fructose-6-Phosphate Transaminase (EC 2.6.1.16), encoded by g.207237.CDS.1565.

Genes: g.207237.CDS.1279, g.207237.CDS.800, g.207237.CDS.949, g.207237.CDS.1565, g.207237.CDS.830, g.207237.CDS.1878, g.207237.CDS.1440, g.207237.CDS.1426, g.207237.CDS.559, g.207237.CDS.357, g.207237.CDS.1006